One subsystem of AGORA 1.03 Campylobacter jejuni jejuni NCTC 11168, a genome-scale metabolic model of Campylobacter jejuni jejuni NCTC 11168: 117 reactions and 8 genes.

1. 2-methylpropionyl-ACPmalonyl-[acyl-carrier-protein] C-acyltransferase (decarboxylating)
   2-methylpropionyl-ACP,isobutyryl-ACP + H+ + Malonyl-[acyl-carrier protein] -> 4-methyl-3-oxo-pentanoyl-ACP + acyl carrier protein + CO2  (cytosol)
   Genes: (192222.29.peg.1274 or 192222.29.peg.317) and 192222.29.peg.429

2. 4-methyl-3-oxo-pentanoyl-ACPNADP+ oxidoreductase
   4-methyl-3-oxo-pentanoyl-ACP + H+ + NADPH <-> 4-methyl-3-hydroxy-pentanoyl-ACP + NADP+  (cytosol)
   Genes: 192222.29.peg.422 or 192222.29.peg.789

3. 4-methyl-3-hydroxy-pentanoyl-ACP hydro-lyase
   4-methyl-3-hydroxy-pentanoyl-ACP -> 4-methyl-trans-pent-2-enoyl-ACP + H2O  (cytosol)
   Genes: 192222.29.peg.264

4. 4-methyl-trans-pent-2-enoyl-ACPNAD+ oxidoreductase (A-specific)
   4-methyl-trans-pent-2-enoyl-ACP + H+ + NADH -> 4-methyl-pentanoyl-ACP + NAD+  (cytosol)
   Genes: 192222.29.peg.1370

5. 4-methyl-pentanoyl-ACPmalonyl-[acyl-carrier-protein] C-acyltransferase (decarboxylating)
   4-methyl-pentanoyl-ACP + H+ + Malonyl-[acyl-carrier protein] -> 6-methyl-3-oxo-heptanoyl-ACP + acyl carrier protein + CO2  (cytosol)
   Genes: (192222.29.peg.1274 or 192222.29.peg.317) and 192222.29.peg.429

6. 6-methyl-3-oxo-heptanoyl-ACPNADP+ oxidoreductase
   6-methyl-3-oxo-heptanoyl-ACP + H+ + NADPH <-> 6-methyl-3-hydroxy-heptanoyl-ACP + NADP+  (cytosol)
   Genes: 192222.29.peg.422 or 192222.29.peg.789

7. 6-methyl-3-hydroxy-heptanoyl-ACP hydro-lyase
   6-methyl-3-hydroxy-heptanoyl-ACP -> 6-methyl-trans-hept-2-enoyl-ACP + H2O  (cytosol)
   Genes: 192222.29.peg.264

8. 6-methyl-trans-hept-2-enoyl-ACPNAD+ oxidoreductase (A-specific)
   6-methyl-trans-hept-2-enoyl-ACP + H+ + NADH -> 6-methyl-heptanoyl-ACP + NAD+  (cytosol)
   Genes: 192222.29.peg.1370

9. 6-methyl-heptanoyl-ACPmalonyl-[acyl-carrier-protein] C-acyltransferase (decarboxylating)
   6-methyl-heptanoyl-ACP + H+ + Malonyl-[acyl-carrier protein] -> 8-methyl-3-oxo-nonanoyl-ACP + acyl carrier protein + CO2  (cytosol)
   Genes: (192222.29.peg.1274 or 192222.29.peg.317) and 192222.29.peg.429

10. 8-methyl-3-oxo-nonanoyl-ACPNADP+ oxidoreductase
   8-methyl-3-oxo-nonanoyl-ACP + H+ + NADPH <-> 8-methyl-3-hydroxy-nonanoyl-ACP + NADP+  (cytosol)
   Genes: 192222.29.peg.422 or 192222.29.peg.789

11. 8-methyl-3-hydroxy-nonanoyl-ACP hydro-lyase
   8-methyl-3-hydroxy-nonanoyl-ACP -> 8-methyl-trans-non-2-enoyl-ACP + H2O  (cytosol)
   Genes: 192222.29.peg.264

12. 8-methyl-trans-non-2-enoyl-ACPNAD+ oxidoreductase (A-specific)
   8-methyl-trans-non-2-enoyl-ACP + H+ + NADH -> 8-methyl-nonanoyl-ACP + NAD+  (cytosol)
   Genes: 192222.29.peg.1370

13. 8-methyl-nonanoyl-ACPmalonyl-[acyl-carrier-protein] C-acyltransferase (decarboxylating)
   8-methyl-nonanoyl-ACP + H+ + Malonyl-[acyl-carrier protein] -> 10-methyl-3-oxo-undecanoyl-ACP + acyl carrier protein + CO2  (cytosol)
   Genes: (192222.29.peg.1274 or 192222.29.peg.317) and 192222.29.peg.429

14. 10-methyl-3-oxo-undecanoyl-ACPNADP+ oxidoreductase
   10-methyl-3-oxo-undecanoyl-ACP + H+ + NADPH <-> 10-methyl-3-hydroxy-undecanoyl-ACP + NADP+  (cytosol)
   Genes: 192222.29.peg.422 or 192222.29.peg.789

15. 10-methyl-3-hydroxy-undecanoyl-ACP hydro-lyase
   10-methyl-3-hydroxy-undecanoyl-ACP -> 10-methyl-trans-undec-2-enoyl-ACP + H2O  (cytosol)
   Genes: 192222.29.peg.264

16. 10-methyl-trans-undec-2-enoyl-ACPNAD+ oxidoreductase (A-specific)
   10-methyl-trans-undec-2-enoyl-ACP + H+ + NADH -> 10-methyl-undecanoyl-ACP + NAD+  (cytosol)
   Genes: 192222.29.peg.1370

17. 10-methyl-undecanoyl-ACPmalonyl-[acyl-carrier-protein] C-acyltransferase (decarboxylating)
   10-methyl-undecanoyl-ACP + H+ + Malonyl-[acyl-carrier protein] -> 12-methyl-3-oxo-tridecanoyl-ACP + acyl carrier protein + CO2  (cytosol)
   Genes: (192222.29.peg.1274 or 192222.29.peg.317) and 192222.29.peg.429

18. 12-methyl-3-oxo-tridecanoyl-ACPNADP+ oxidoreductase
   12-methyl-3-oxo-tridecanoyl-ACP + H+ + NADPH <-> 12-methyl-3-hydroxy-tridecanoyl-ACP + NADP+  (cytosol)
   Genes: 192222.29.peg.422 or 192222.29.peg.789

19. 12-methyl-3-hydroxy-tridecanoyl-ACP hydro-lyase
   12-methyl-3-hydroxy-tridecanoyl-ACP -> 12-methyl-trans-tridec-2-enoyl-ACP + H2O  (cytosol)
   Genes: 192222.29.peg.264

20. 12-methyl-trans-tridec-2-enoyl-ACPNAD+ oxidoreductase (A-specific)
   12-methyl-trans-tridec-2-enoyl-ACP + H+ + NADH -> 12-methyl-tridecanoyl-ACP + NAD+  (cytosol)
   Genes: 192222.29.peg.1370

21. 12-methyl-tridecanoyl-ACPmalonyl-[acyl-carrier-protein] C-acyltransferase (decarboxylating)
   12-methyl-tridecanoyl-ACP + H+ + Malonyl-[acyl-carrier protein] -> 14-methyl-3-oxo-pentadecanoyl-ACP + acyl carrier protein + CO2  (cytosol)
   Genes: (192222.29.peg.1274 or 192222.29.peg.317) and 192222.29.peg.429

22. 14-methyl-3-oxo-pentadecanoyl-ACPNADP+ oxidoreductase
   14-methyl-3-oxo-pentadecanoyl-ACP + H+ + NADPH <-> 14-methyl-3-hydroxy-pentadecanoyl-ACP + NADP+  (cytosol)
   Genes: 192222.29.peg.422 or 192222.29.peg.789

23. 14-methyl-3-hydroxy-pentadecanoyl-ACP hydro-lyase
   14-methyl-3-hydroxy-pentadecanoyl-ACP -> 14-methyl-trans-pentadec-2-enoyl-ACP + H2O  (cytosol)
   Genes: 192222.29.peg.264

24. 14-methyl-trans-pentadec-2-enoyl-ACPNAD+ oxidoreductase (A-specific)
   14-methyl-trans-pentadec-2-enoyl-ACP + H+ + NADH -> 14-methyl-pentadecanoyl-ACP + NAD+  (cytosol)
   Genes: 192222.29.peg.1370

25. acyl-[acyl-carrier-protein] synthetase  (n-C12:0), EC 6.2.1.
   acyl carrier protein + ATP + laurate -> AMP + Dodecanoyl-ACP (n-C12:0ACP) + Diphosphate  (cytosol)

26. 3-oxoacyl-[acyl-carrier-protein] synthase (n-C14:0), EC 2.3.1.86
   Dodecanoyl-ACP (n-C12:0ACP) + H+ + Malonyl-[acyl-carrier protein] -> 3-Oxotetradecanoyl-[acyl-carrier protein] + acyl carrier protein + CO2  (cytosol)
   Genes: (192222.29.peg.1274 or 192222.29.peg.317) and 192222.29.peg.429

27. 3-oxoacyl-[acyl-carrier-protein] reductase (n-C14:0), EC 1.1.1.100, 2.3.1.-, 2.3.1.85
   3-Oxotetradecanoyl-[acyl-carrier protein] + H+ + NADPH <-> (R)-3-Hydroxytetradecanoyl-[acyl-carrier protein] + NADP+  (cytosol)
   Genes: 192222.29.peg.422 or 192222.29.peg.789

28. 3-hydroxyacyl-[acyl-carrier-protein] dehydratase (n-C14:0), EC 2.3.1.-, 2.3.1.85, 2.3.1.86
   (R)-3-Hydroxytetradecanoyl-[acyl-carrier protein] -> H2O + trans-Tetradec-2-enoyl-[acyl-carrier protein]  (cytosol)
   Genes: 192222.29.peg.264

29. enoyl-[acyl-carrier-protein] reductase (NADH) (n-C14:0), EC 2.3.1.-
   H+ + NADH + trans-Tetradec-2-enoyl-[acyl-carrier protein] -> Myristoyl-ACP (n-C14:0ACP) + NAD+  (cytosol)
   Genes: 192222.29.peg.1370

30. 3-oxoacyl-[acyl-carrier-protein] synthase (n-C16:0), EC 2.3.1.86
   H+ + Malonyl-[acyl-carrier protein] + Myristoyl-ACP (n-C14:0ACP) -> 3-Oxohexadecanoyl-[acyl-carrier protein] + acyl carrier protein + CO2  (cytosol)
   Genes: (192222.29.peg.1274 or 192222.29.peg.317) and 192222.29.peg.429

31. 3-oxoacyl-[acyl-carrier-protein] reductase (n-C16:0), EC 1.1.1.100, 2.3.1.-, 2.3.1.85
   3-Oxohexadecanoyl-[acyl-carrier protein] + H+ + NADPH <-> R-3-hydroxypalmitoyl-[acyl-carrier protein] + NADP+  (cytosol)
   Genes: 192222.29.peg.422 or 192222.29.peg.789

32. 3-hydroxyacyl-[acyl-carrier-protein] dehydratase (n-C16:0), EC 2.3.1.-, 2.3.1.85, 2.3.1.86
   R-3-hydroxypalmitoyl-[acyl-carrier protein] -> H2O + trans-Hexadec-2-enoyl-[acyl-carrier protein]  (cytosol)
   Genes: 192222.29.peg.264

33. enoyl-[acyl-carrier-protein] reductase (NADH) (n-C16:0), EC 1.3.1.9
   H+ + NADH + trans-Hexadec-2-enoyl-[acyl-carrier protein] -> NAD+ + Palmitoyl-ACP (n-C16:0ACP)  (cytosol)
   Genes: 192222.29.peg.1370

34. 3-oxoacyl-[acyl-carrier-protein] synthase (n-C18:0), EC 2.3.1.41
   H+ + Malonyl-[acyl-carrier protein] + Palmitoyl-ACP (n-C16:0ACP) -> 3-Oxooctadecanoyl-[acyl-carrier protein] + acyl carrier protein + CO2  (cytosol)
   Genes: (192222.29.peg.1274 or 192222.29.peg.317) and 192222.29.peg.429

35. 3-oxoacyl-[acyl-carrier-protein] reductase (n-C18:0), EC 1.1.1.100
   3-Oxooctadecanoyl-[acyl-carrier protein] + H+ + NADPH <-> (R)-3-Hydroxyoctadecanoyl-[acyl-carrier protein] + NADP+  (cytosol)
   Genes: 192222.29.peg.422 or 192222.29.peg.789

36. 3-hydroxyacyl-[acyl-carrier-protein] dehydratase (n-C18:0), EC 2.3.1.-, 4.2.1.-, 4.2.1.61
   (R)-3-Hydroxyoctadecanoyl-[acyl-carrier protein] -> H2O + trans-octadec-2-enoyl-[acyl-carrier protein]  (cytosol)
   Genes: 192222.29.peg.264

37. enoyl-[acyl-carrier-protein] reductase (NADH) (n-C18:0), EC 1.3.1.9
   H+ + NADH + trans-octadec-2-enoyl-[acyl-carrier protein] -> NAD+ + Octadecanoyl-ACP (n-C18:0ACP)  (cytosol)
   Genes: 192222.29.peg.1370

38. 3-hydroxy-palmetoyl-ACP synthesis
   2 H+ + Malonyl-[acyl-carrier protein] + Myristoyl-ACP (n-C14:0ACP) + NADPH -> R-3-hydroxypalmitoyl-[acyl-carrier protein] + acyl carrier protein + CO2 + NADP+  (cytosol)

39. 3-methylbutanoyl-ACPmalonyl-[acyl-carrier-protein] C-acyltransferase (decarboxylating)
   3-methylbutanoyl-ACP,isovaleryl-ACP + H+ + Malonyl-[acyl-carrier protein] -> 5-methyl-3-oxo-hexanoyl-ACP + acyl carrier protein + CO2  (cytosol)
   Genes: (192222.29.peg.1274 or 192222.29.peg.317) and 192222.29.peg.429

40. 5-methyl-3-oxo-hexanoyl-ACPNADP+ oxidoreductase
   5-methyl-3-oxo-hexanoyl-ACP + H+ + NADPH <-> 5-methyl-3-hydroxy-hexanoyl-ACP + NADP+  (cytosol)
   Genes: 192222.29.peg.422 or 192222.29.peg.789

41. 5-methyl-3-hydroxy-hexanoyl-ACP hydro-lyase
   5-methyl-3-hydroxy-hexanoyl-ACP -> 5-methyl-trans-hex-2-enoyl-ACP + H2O  (cytosol)
   Genes: 192222.29.peg.264

42. 5-methyl-trans-hex-2-enoyl-ACPNAD+ oxidoreductase (A-specific)
   5-methyl-trans-hex-2-enoyl-ACP + H+ + NADH -> 5-methyl-hexanoyl-ACP + NAD+  (cytosol)
   Genes: 192222.29.peg.1370

43. 5-methyl-hexanoyl-ACPmalonyl-[acyl-carrier-protein] C-acyltransferase (decarboxylating)
   5-methyl-hexanoyl-ACP + H+ + Malonyl-[acyl-carrier protein] -> 7-methyl-3-oxo-octanoyl-ACP + acyl carrier protein + CO2  (cytosol)
   Genes: (192222.29.peg.1274 or 192222.29.peg.317) and 192222.29.peg.429

44. 7-methyl-3-oxo-octanoyl-ACPNADP+ oxidoreductase
   7-methyl-3-oxo-octanoyl-ACP + H+ + NADPH <-> 7-methyl-3-hydroxy-octanoyl-ACP + NADP+  (cytosol)
   Genes: 192222.29.peg.422 or 192222.29.peg.789

45. 7-methyl-3-hydroxy-octanoyl-ACP hydro-lyase
   7-methyl-3-hydroxy-octanoyl-ACP -> 7-methyl-trans-oct-2-enoyl-ACP + H2O  (cytosol)
   Genes: 192222.29.peg.264

46. 7-methyl-trans-oct-2-enoyl-ACPNAD+ oxidoreductase (A-specific)
   7-methyl-trans-oct-2-enoyl-ACP + H+ + NADH -> 7-methyl-octanoyl-ACP + NAD+  (cytosol)
   Genes: 192222.29.peg.1370

47. 7-methyl-octanoyl-ACPmalonyl-[acyl-carrier-protein] C-acyltransferase (decarboxylating)
   7-methyl-octanoyl-ACP + H+ + Malonyl-[acyl-carrier protein] -> 9-methyl-3-oxo-decanoyl-ACP + acyl carrier protein + CO2  (cytosol)
   Genes: (192222.29.peg.1274 or 192222.29.peg.317) and 192222.29.peg.429

48. 9-methyl-3-oxo-decanoyl-ACPNADP+ oxidoreductase
   9-methyl-3-oxo-decanoyl-ACP + H+ + NADPH <-> 9-methyl-3-hydroxy-decanoyl-ACP + NADP+  (cytosol)
   Genes: 192222.29.peg.422 or 192222.29.peg.789

49. 9-methyl-3-hydroxy-decanoyl-ACP hydro-lyase
   9-methyl-3-hydroxy-decanoyl-ACP -> 9-methyl-trans-dec-2-enoyl-ACP + H2O  (cytosol)
   Genes: 192222.29.peg.264

50. 9-methyl-trans-dec-2-enoyl-ACPNAD+ oxidoreductase (A-specific)
   9-methyl-trans-dec-2-enoyl-ACP + H+ + NADH -> 9-methyl-decanoyl-ACP + NAD+  (cytosol)
   Genes: 192222.29.peg.1370

51. 9-methyl-decanoyl-ACPmalonyl-[acyl-carrier-protein] C-acyltransferase (decarboxylating)
   9-methyl-decanoyl-ACP + H+ + Malonyl-[acyl-carrier protein] -> 11-methyl-3-oxo-dodecanoyl-ACP + acyl carrier protein + CO2  (cytosol)
   Genes: (192222.29.peg.1274 or 192222.29.peg.317) and 192222.29.peg.429

52. 11-methyl-3-oxo-dodecanoyl-ACPNADP+ oxidoreductase
   11-methyl-3-oxo-dodecanoyl-ACP + H+ + NADPH <-> 11-methyl-3-hydroxy-dodecanoyl-ACP + NADP+  (cytosol)
   Genes: 192222.29.peg.422 or 192222.29.peg.789

53. 11-methyl-3-hydroxy-dodecanoyl-ACP hydro-lyase
   11-methyl-3-hydroxy-dodecanoyl-ACP -> 11-methyl-trans-dodec-2-enoyl-ACP + H2O  (cytosol)
   Genes: 192222.29.peg.264

54. 11-methyl-trans-dodec-2-enoyl-ACPNAD+ oxidoreductase (A-specific)
   11-methyl-trans-dodec-2-enoyl-ACP + H+ + NADH -> 11-methyl-dodecanoyl-ACP + NAD+  (cytosol)
   Genes: 192222.29.peg.1370

55. 11-methyl-dodecanoyl-ACPmalonyl-[acyl-carrier-protein] C-acyltransferase (decarboxylating)
   11-methyl-dodecanoyl-ACP + H+ + Malonyl-[acyl-carrier protein] -> 13-methyl-3-oxo-tetra-decanoyl-ACP + acyl carrier protein + CO2  (cytosol)
   Genes: (192222.29.peg.1274 or 192222.29.peg.317) and 192222.29.peg.429

56. 13-methyl-3-oxo-tetra-decanoyl-ACPNADP+ oxidoreductase
   13-methyl-3-oxo-tetra-decanoyl-ACP + H+ + NADPH <-> 13-methyl-3-hydroxy-tetra-decanoyl-ACP + NADP+  (cytosol)
   Genes: 192222.29.peg.422 or 192222.29.peg.789

57. 13-methyl-3-hydroxy-tetra-decanoyl-ACP hydro-lyase
   13-methyl-3-hydroxy-tetra-decanoyl-ACP -> 13-methyl-trans-tetra-dec-2-enoyl-ACP + H2O  (cytosol)
   Genes: 192222.29.peg.264

58. 13-methyl-trans-tetra-dec-2-enoyl-ACPNAD+ oxidoreductase (A-specific)
   13-methyl-trans-tetra-dec-2-enoyl-ACP + H+ + NADH -> 13-methyl-tetra-decanoyl-ACP + NAD+  (cytosol)
   Genes: 192222.29.peg.1370

59. 13-methyl-tetra-decanoyl-ACPmalonyl-[acyl-carrier-protein] C-acyltransferase (decarboxylating)
   13-methyl-tetra-decanoyl-ACP + H+ + Malonyl-[acyl-carrier protein] -> 15-methyl-3-oxo-hexa-decanoyl-ACP + acyl carrier protein + CO2  (cytosol)
   Genes: (192222.29.peg.1274 or 192222.29.peg.317) and 192222.29.peg.429

60. 15-methyl-3-oxo-hexa-decanoyl-ACPNADP+ oxidoreductase
   15-methyl-3-oxo-hexa-decanoyl-ACP + H+ + NADPH <-> 15-methyl-3-hydroxy-hexa-decanoyl-ACP + NADP+  (cytosol)
   Genes: 192222.29.peg.422 or 192222.29.peg.789

61. 15-methyl-3-hydroxy-hexa-decanoyl-ACP hydro-lyase
   15-methyl-3-hydroxy-hexa-decanoyl-ACP -> 15-methyl-trans-hexa-dec-2-enoyl-ACP + H2O  (cytosol)
   Genes: 192222.29.peg.264

62. 15-methyl-trans-hexa-dec-2-enoyl-ACPNAD+ oxidoreductase (A-specific)
   15-methyl-trans-hexa-dec-2-enoyl-ACP + H+ + NADH -> 15-methyl-hexa-decanoyl-ACP + NAD+  (cytosol)
   Genes: 192222.29.peg.1370

63. 4-methyl-3-oxo-hexanoyl-ACPmalonyl-[acyl-carrier-protein] C-acyltransferase (decarboxylating)
   2-methylbutanoyl-ACP,2-methylbutyryl-ACP + H+ + Malonyl-[acyl-carrier protein] -> 4-methyl-3-oxo-hexanoyl-ACP + acyl carrier protein + CO2  (cytosol)
   Genes: (192222.29.peg.1274 or 192222.29.peg.317) and 192222.29.peg.429

64. 4-methyl-3-oxo-hexanoyl-ACPNADP+ oxidoreductase
   4-methyl-3-oxo-hexanoyl-ACP + H+ + NADPH <-> 4-methyl-3-hydroxy-hexanoyl-ACP + NADP+  (cytosol)
   Genes: 192222.29.peg.422 or 192222.29.peg.789

65. 4-methyl-3-hydroxy-hexanoyl-ACP hydro-lyase
   4-methyl-3-hydroxy-hexanoyl-ACP -> 4-methyl-trans-hex-2-enoyl-ACP + H2O  (cytosol)
   Genes: 192222.29.peg.264

66. 4-methyl-trans-hex-2-enoyl-ACPNAD+ oxidoreductase (A-specific)
   4-methyl-trans-hex-2-enoyl-ACP + H+ + NADH -> 4-methyl-hexanoyl-ACP + NAD+  (cytosol)
   Genes: 192222.29.peg.1370

67. 4-methyl-hexanoyl-ACPmalonyl-[acyl-carrier-protein] C-acyltransferase (decarboxylating)
   4-methyl-hexanoyl-ACP + H+ + Malonyl-[acyl-carrier protein] -> 6-methyl-3-oxo-octanoyl-ACP + acyl carrier protein + CO2  (cytosol)
   Genes: (192222.29.peg.1274 or 192222.29.peg.317) and 192222.29.peg.429

68. 6-methyl-3-oxo-octanoyl-ACPNADP+ oxidoreductase
   6-methyl-3-oxo-octanoyl-ACP + H+ + NADPH <-> 6-methyl-3-hydroxy-octanoyl-ACP + NADP+  (cytosol)
   Genes: 192222.29.peg.422 or 192222.29.peg.789

69. 6-methyl-3-hydroxy-octanoyl-ACP hydro-lyase
   6-methyl-3-hydroxy-octanoyl-ACP -> 6-methyl-trans-oct-2-enoyl-ACP + H2O  (cytosol)
   Genes: 192222.29.peg.264

70. 6-methyl-trans-oct-2-enoyl-ACPNAD+ oxidoreductase (A-specific)
   6-methyl-trans-oct-2-enoyl-ACP + H+ + NADH -> 6-methyl-octanoyl-ACP + NAD+  (cytosol)
   Genes: 192222.29.peg.1370

71. 6-methyl-octanoyl-ACPmalonyl-[acyl-carrier-protein] C-acyltransferase (decarboxylating)
   6-methyl-octanoyl-ACP + H+ + Malonyl-[acyl-carrier protein] -> 8-methyl-3-oxo-decanoyl-ACP + acyl carrier protein + CO2  (cytosol)
   Genes: (192222.29.peg.1274 or 192222.29.peg.317) and 192222.29.peg.429

72. 8-methyl-3-oxo-decanoyl-ACPNADP+ oxidoreductase
   8-methyl-3-oxo-decanoyl-ACP + H+ + NADPH <-> 8-methyl-3-hydroxy-decanoyl-ACP + NADP+  (cytosol)
   Genes: 192222.29.peg.422 or 192222.29.peg.789

73. 8-methyl-3-hydroxy-decanoyl-ACP hydro-lyase
   8-methyl-3-hydroxy-decanoyl-ACP -> 8-methyl-trans-dec-2-enoyl-ACP + H2O  (cytosol)
   Genes: 192222.29.peg.264

74. 8-methyl-trans-dec-2-enoyl-ACPNAD+ oxidoreductase (A-specific)
   8-methyl-trans-dec-2-enoyl-ACP + H+ + NADH -> 8-methyl-decanoyl-ACP + NAD+  (cytosol)
   Genes: 192222.29.peg.1370

75. 8-methyl-decanoyl-ACPmalonyl-[acyl-carrier-protein] C-acyltransferase (decarboxylating)
   8-methyl-decanoyl-ACP + H+ + Malonyl-[acyl-carrier protein] -> 10-methyl-3-oxo-dodecanoyl-ACP + acyl carrier protein + CO2  (cytosol)
   Genes: (192222.29.peg.1274 or 192222.29.peg.317) and 192222.29.peg.429

76. 10-methyl-3-oxo-dodecanoyl-ACPNADP+ oxidoreductase
   10-methyl-3-oxo-dodecanoyl-ACP + H+ + NADPH <-> 10-methyl-3-hydroxy-dodecanoyl-ACP + NADP+  (cytosol)
   Genes: 192222.29.peg.422 or 192222.29.peg.789

77. 10-methyl-3-hydroxy-dodecanoyl-ACP hydro-lyase
   10-methyl-3-hydroxy-dodecanoyl-ACP -> 10-methyl-trans-dodec-2-enoyl-ACP + H2O  (cytosol)
   Genes: 192222.29.peg.264

78. 10-methyl-trans-dodec-2-enoyl-ACPNAD+ oxidoreductase (A-specific)
   10-methyl-trans-dodec-2-enoyl-ACP + H+ + NADH -> 10-methyl-dodecanoyl-ACP + NAD+  (cytosol)
   Genes: 192222.29.peg.1370

79. 10-methyl-dodecanoyl-ACPmalonyl-[acyl-carrier-protein] C-acyltransferase (decarboxylating)
   10-methyl-dodecanoyl-ACP + H+ + Malonyl-[acyl-carrier protein] -> 12-methyl-3-oxo-tetra-decanoyl-ACP + acyl carrier protein + CO2  (cytosol)
   Genes: (192222.29.peg.1274 or 192222.29.peg.317) and 192222.29.peg.429

80. 12-methyl-3-oxo-tetra-decanoyl-ACPNADP+ oxidoreductase
   12-methyl-3-oxo-tetra-decanoyl-ACP + H+ + NADPH <-> 12-methyl-3-hydroxy-tetra-decanoyl-ACP + NADP+  (cytosol)
   Genes: 192222.29.peg.422 or 192222.29.peg.789

81. 12-methyl-3-hydroxy-tetra-decanoyl-ACP hydro-lyase
   12-methyl-3-hydroxy-tetra-decanoyl-ACP -> 12-methyl-trans-tetra-dec-2-enoyl-ACP + H2O  (cytosol)
   Genes: 192222.29.peg.264

82. 12-methyl-trans-tetra-dec-2-enoyl-ACPNAD+ oxidoreductase (A-specific)
   12-methyl-trans-tetra-dec-2-enoyl-ACP + H+ + NADH -> 12-methyl-tetra-decanoyl-ACP + NAD+  (cytosol)
   Genes: 192222.29.peg.1370

83. 12-methyl-tetra-decanoyl-ACPmalonyl-[acyl-carrier-protein] C-acyltransferase (decarboxylating)
   12-methyl-tetra-decanoyl-ACP + H+ + Malonyl-[acyl-carrier protein] -> 14-methyl-3-oxo-hexa-decanoyl-ACP + acyl carrier protein + CO2  (cytosol)
   Genes: (192222.29.peg.1274 or 192222.29.peg.317) and 192222.29.peg.429

84. 14-methyl-3-oxo-hexa-decanoyl-ACPNADP+ oxidoreductase
   14-methyl-3-oxo-hexa-decanoyl-ACP + H+ + NADPH <-> 14-methyl-3-hydroxy-hexa-decanoyl-ACP + NADP+  (cytosol)
   Genes: 192222.29.peg.422 or 192222.29.peg.789

85. 14-methyl-3-hydroxy-hexa-decanoyl-ACP hydro-lyase
   14-methyl-3-hydroxy-hexa-decanoyl-ACP -> 14-methyl-trans-hexa-dec-2-enoyl-ACP + H2O  (cytosol)
   Genes: 192222.29.peg.264

86. 14-methyl-trans-hexa-dec-2-enoyl-ACPNAD+ oxidoreductase (A-specific)
   14-methyl-trans-hexa-dec-2-enoyl-ACP + H+ + NADH -> 14-methyl-hexa-decanoyl-ACP + NAD+  (cytosol)
   Genes: 192222.29.peg.1370

87. fatty-acid--CoA ligase (tetradecanoate)
   ATP + CoA + tetradecanoate (n-C14:0) <-> AMP + Diphosphate + Tetradecanoyl-CoA (n-C14:0CoA)  (cytosol)
   Genes: 192222.29.peg.1278

88. fatty-acid--CoA ligase (hexadecanoate), EC 6.2.1.3
   ATP + CoA + Hexadecanoate (n-C16:0) <-> AMP + Palmitoyl-CoA (n-C16:0CoA) + Diphosphate  (cytosol)
   Genes: 192222.29.peg.1278

89. Fatty-Acid- Coenzyme A Ligase (Hexadecenoate)
   ATP + CoA + Hexadecenoate (n-C16:1) <-> AMP + Hexadecenoyl-CoA (n-C16:1CoA) + Diphosphate  (cytosol)
   Genes: 192222.29.peg.1278

90. fatty-acid--CoA ligase (octadecanoate), EC 6.2.1.3
   ATP + CoA + octadecanoate (n-C18:0) <-> AMP + Diphosphate + Stearoyl-CoA (n-C18:0CoA)  (cytosol)
   Genes: 192222.29.peg.1278

91. fatty-acid--CoA ligase (octadecenoate)
   ATP + CoA + octadecenoate (n-C18:1) <-> AMP + Octadecenoyl-CoA (n-C18:1CoA) + Diphosphate  (cytosol)
   Genes: 192222.29.peg.1278

92. fatty-acid--CoA ligase (ANTEISO15)
   ATP + CoA + Fatty acid (Anteiso-C15:0) <-> fa4coa,Anteiso-C15:0 CoA Anteisopentadecanoyl-CoA + AMP + Diphosphate  (cytosol)
   Genes: 192222.29.peg.1278

93. fatty-acid--CoA ligase (ANTEISO17)
   ATP + CoA + Fatty acid (Anteiso-C17:0) <-> fa12coa,Anteiso-C17:0 CoA Anteisoheptadecanoyl-CoA + AMP + Diphosphate  (cytosol)
   Genes: 192222.29.peg.1278

94. fatty-acid--CoA ligase (ISO14)
   ATP + CoA + Fatty acid (Iso-C14:0) <-> AMP + fa1coa,Iso-C14:0 CoA Isotetradecanoyl-CoA + Diphosphate  (cytosol)
   Genes: 192222.29.peg.1278

95. fatty-acid--CoA ligase (ISO15)
   ATP + CoA + Fatty acid (Iso-C15:0) <-> AMP + fa3coa,Iso-C15:0 CoA Isopentadecanoyl-CoA + Diphosphate  (cytosol)
   Genes: 192222.29.peg.1278

96. fatty-acid--CoA ligase (ISO16)
   ATP + CoA + Fatty acid (iso-C16:0) <-> AMP + fa6coa,Iso-C16:0 CoA Isohexadecanoyl-CoA + Diphosphate  (cytosol)
   Genes: 192222.29.peg.1278

97. fatty-acid--CoA ligase (ISO17)
   ATP + CoA + Fatty acid (Iso-C17:0) <-> AMP + fa11coa, Iso-C17:0 CoA Isoheptadecanoyl-CoA + Diphosphate  (cytosol)
   Genes: 192222.29.peg.1278

98. beta-ketoacyl-ACP synthase, EC 2.3.1.-, 2.3.1.179, 2.3.1.180
   Acetyl-ACP + H+ + Malonyl-[acyl-carrier protein] -> acyl carrier protein + Acetoacetyl-ACP + CO2  (cytosol)
   Genes: (192222.29.peg.1274 or 192222.29.peg.317) and 192222.29.peg.429

99. 3-oxoacyl-[acyl-carrier-protein] reductase (n-C4:0), EC 1.1.1.100
   Acetoacetyl-ACP + H+ + NADPH <-> (3R)-3-Hydroxyacyl-[acyl-carrier protein] + NADP+  (cytosol)
   Genes: 192222.29.peg.422 or 192222.29.peg.789

100. 3-hydroxyacyl-[acyl-carrier-protein] dehydratase (n-C4:0), EC 4.2.1.58
   (3R)-3-Hydroxyacyl-[acyl-carrier protein] -> But-2-enoyl-[acyl-carrier protein] + H2O  (cytosol)
   Genes: 192222.29.peg.264

101. enoyl-[acyl-carrier-protein] reductase (NADH) (n-C4:0), EC 2.3.1.-
   But-2-enoyl-[acyl-carrier protein] + H+ + NADH -> Butyryl-ACP (n-C4:0ACP) + NAD+  (cytosol)
   Genes: 192222.29.peg.1370

102. 3-oxoacyl-[acyl-carrier-protein] synthase (n-C6:0), EC 2.3.1.86
   Butyryl-ACP (n-C4:0ACP) + H+ + Malonyl-[acyl-carrier protein] -> 3-Oxohexanoyl-[acyl-carrier protein] + acyl carrier protein + CO2  (cytosol)
   Genes: (192222.29.peg.1274 or 192222.29.peg.317) and 192222.29.peg.429

103. 3-oxoacyl-[acyl-carrier-protein] reductase (n-C6:0), EC 1.1.1.100, 2.3.1.-, 2.3.1.85
   3-Oxohexanoyl-[acyl-carrier protein] + H+ + NADPH <-> (R)-3-Hydroxyhexanoyl-[acyl-carrier protein] + NADP+  (cytosol)
   Genes: 192222.29.peg.422 or 192222.29.peg.789

104. 3-hydroxyacyl-[acyl-carrier-protein] dehydratase (n-C6:0), EC 2.3.1.-, 2.3.1.85, 2.3.1.86
   (R)-3-Hydroxyhexanoyl-[acyl-carrier protein] -> H2O + trans-Hex-2-enoyl-[acyl-carrier protein]  (cytosol)
   Genes: 192222.29.peg.264

105. enoyl-[acyl-carrier-protein] reductase (NADH) (n-C6:0), EC 2.3.1.-
   H+ + NADH + trans-Hex-2-enoyl-[acyl-carrier protein] -> Hexanoyl-ACP (n-C6:0ACP) + NAD+  (cytosol)
   Genes: 192222.29.peg.1370

106. 3-oxoacyl-[acyl-carrier-protein] synthase (n-C8:0), EC 2.3.1.86
   H+ + Hexanoyl-ACP (n-C6:0ACP) + Malonyl-[acyl-carrier protein] -> 3-Oxooctanoyl-[acyl-carrier protein] + acyl carrier protein + CO2  (cytosol)
   Genes: (192222.29.peg.1274 or 192222.29.peg.317) and 192222.29.peg.429

107. 3-oxoacyl-[acyl-carrier-protein] reductase (n-C8:0), EC 1.1.1.100, 2.3.1.-, 2.3.1.85
   3-Oxooctanoyl-[acyl-carrier protein] + H+ + NADPH <-> (R)-3-Hydroxyoctanoyl-[acyl-carrier protein] + NADP+  (cytosol)
   Genes: 192222.29.peg.422 or 192222.29.peg.789

108. 3-hydroxyacyl-[acyl-carrier-protein] dehydratase (n-C8:0), EC 2.3.1.-, 2.3.1.85, 2.3.1.86
   (R)-3-Hydroxyoctanoyl-[acyl-carrier protein] -> H2O + trans-Oct-2-enoyl-[acyl-carrier protein]  (cytosol)
   Genes: 192222.29.peg.264

109. enoyl-[acyl-carrier-protein] reductase (NADH) (n-C8:0), EC 2.3.1.-
   H+ + NADH + trans-Oct-2-enoyl-[acyl-carrier protein] -> NAD+ + Octanoyl-ACP (n-C8:0ACP)  (cytosol)
   Genes: 192222.29.peg.1370

110. 3-oxoacyl-[acyl-carrier-protein] synthase (n-C10:0), EC 2.3.1.86
   H+ + Malonyl-[acyl-carrier protein] + Octanoyl-ACP (n-C8:0ACP) -> 3-Oxodecanoyl-[acyl-carrier protein] + acyl carrier protein + CO2  (cytosol)
   Genes: (192222.29.peg.1274 or 192222.29.peg.317) and 192222.29.peg.429

111. 3-oxoacyl-[acyl-carrier-protein] reductase (n-C10:0), EC 1.1.1.100, 2.3.1.-, 2.3.1.85
   3-Oxodecanoyl-[acyl-carrier protein] + H+ + NADPH <-> (R)-3-Hydroxydecanoyl-[acyl-carrier protein] + NADP+  (cytosol)
   Genes: 192222.29.peg.422 or 192222.29.peg.789

112. 3-hydroxyacyl-[acyl-carrier-protein] dehydratase (n-C10:0), EC 2.3.1.-, 2.3.1.85, 2.3.1.86
   (R)-3-Hydroxydecanoyl-[acyl-carrier protein] -> H2O + trans-Dec-2-enoyl-[acyl-carrier protein]  (cytosol)
   Genes: 192222.29.peg.264

113. enoyl-[acyl-carrier-protein] reductase (NADH) (n-C10:0), EC 2.3.1.-
   H+ + NADH + trans-Dec-2-enoyl-[acyl-carrier protein] -> Decanoyl-ACP (n-C10:0ACP) + NAD+  (cytosol)
   Genes: 192222.29.peg.1370

114. 3-oxoacyl-[acyl-carrier-protein] synthase (n-C12:0), EC 2.3.1.86
   Decanoyl-ACP (n-C10:0ACP) + H+ + Malonyl-[acyl-carrier protein] -> 3-Oxododecanoyl-[acyl-carrier protein] + acyl carrier protein + CO2  (cytosol)
   Genes: (192222.29.peg.1274 or 192222.29.peg.317) and 192222.29.peg.429

115. 3-oxoacyl-[acyl-carrier-protein] reductase (n-C12:0), EC 1.1.1.100, 2.3.1.-, 2.3.1.85
   3-Oxododecanoyl-[acyl-carrier protein] + H+ + NADPH <-> (R)-3-Hydroxydodecanoyl-[acyl-carrier protein] + NADP+  (cytosol)
   Genes: 192222.29.peg.422 or 192222.29.peg.789

116. 3-hydroxyacyl-[acyl-carrier-protein] dehydratase (n-C12:0), EC 2.3.1.-, 2.3.1.85, 2.3.1.86
   (R)-3-Hydroxydodecanoyl-[acyl-carrier protein] -> H2O + trans-Dodec-2-enoyl-[acyl-carrier protein]  (cytosol)
   Genes: 192222.29.peg.264

117. enoyl-[acyl-carrier-protein] reductase (NADH) (n-C12:0), EC 2.3.1.-
   H+ + NADH + trans-Dodec-2-enoyl-[acyl-carrier protein] -> Dodecanoyl-ACP (n-C12:0ACP) + NAD+  (cytosol)
   Genes: 192222.29.peg.1370

Genes: 192222.29.peg.264, 192222.29.peg.422, 192222.29.peg.789, 192222.29.peg.1274, 192222.29.peg.317, 192222.29.peg.429, 192222.29.peg.1370, 192222.29.peg.1278

Subsystem: Fatty acid synthesis